A KEGG organism pathway
Organism: Listeria monocytogenes 07PF0776 (serotype 4b) (Prokaryotes > Bacteria > Bacilli > Listeria)
The steps and any description are KEGG's general ones. This genome's genes are matched to them by orthology.

## Interactions and regulation (reference wiring, genes placed by orthology)
* MUO_05290 [ptsI] activates MUO_05285 [ptsH] by phosphorylation.
* MUO_05285 [ptsH] activates MUO_05360 [crr], MUO_08525 [scrA], MUO_00155 [bglF]/MUO_05450 [bglF]/MUO_13925 [bglF], the complex of MUO_06500 [treB] + MUO_05360 [crr], the complex of MUO_00220 [celB] group (MUO_00220 [celB], MUO_01685 [celB], MUO_02040 [celB], MUO_04645 [celB], MUO_04780 [celB], MUO_04855 [celB], MUO_13435 [celB], MUO_13560 [celB], MUO_13880 [celB], MUO_13990 [celB]) + MUO_01690 [celA] group (MUO_01690 [celA], MUO_02045 [celA], MUO_04640 [celA], MUO_04850 [celA], MUO_05715 [celA], MUO_08840 [celA], MUO_11850 [celA], MUO_13430 [celA], MUO_13875 [celA], MUO_13985 [celA]) + MUO_01700 [celC] group (MUO_01700 [celC], MUO_04635 [celC], MUO_04860 [celC], MUO_08835 [celC], MUO_11585 [celC], MUO_13440 [celC], MUO_13890 [celC], MUO_13975 [celC]), MUO_14045 [cmtB]/MUO_14055 [mtlA], the complex of MUO_00140 [manZ]/MUO_00665 [manZ]/MUO_04160 [manZ] + MUO_00135 [manY]/MUO_00660 [manY]/MUO_04165 [manY] + MUO_00125 [manXa] group (MUO_00125 [manXa], MUO_04175 [manXa], MUO_10205 [manXa], MUO_00655 [manX]), the complex of MUO_02965 [srlE] + MUO_02960 [srlB] + MUO_02970 [srlA], the complex of MUO_02790 [gatB]/MUO_10755 [gatB]/MUO_13345 [gatB] + MUO_02795 [gatC]/MUO_10750 [gatC]/MUO_13340 [gatC] + MUO_02770 [gatA]/MUO_10760 [gatA]/MUO_13350 [gatA], the complex of ulaA + MUO_13235 [ulaC] + MUO_13230 [ulaB] and the complex of MUO_10220 [gfrD] + MUO_10225 [gfrC] + MUO_10230 [gfrB] by phosphorylation.
* MUO_05360 [crr] is linked to D-Glucose 6-phosphate (relation type not given).
* The complex of MUO_00140 [manZ]/MUO_00665 [manZ]/MUO_04160 [manZ] + MUO_00135 [manY]/MUO_00660 [manY]/MUO_04165 [manY] + MUO_00125 [manXa] group is linked to D-Mannose 6-phosphate (relation type not given).
* MUO_05360 [crr] is linked to Maltose 6'-phosphate/D-Glucose 6-phosphate (relation type not given).
* The complex of MUO_10220 [gfrD] + MUO_10225 [gfrC] + MUO_10230 [gfrB] is linked to Fructoselysine 6-phosphate/Glucoselysine-6-phosphate (relation type not given).
* MUO_00155 [bglF]/MUO_05450 [bglF]/MUO_13925 [bglF] is linked to Arbutin 6-phosphate/Salicin 6-phosphate (relation type not given).
* MUO_08525 [scrA] is linked to Sucrose 6-phosphate (relation type not given).
* MUO_05360 [crr] is linked to Arbutin 6-phosphate/Salicin 6-phosphate/6-Phospho-beta-D-glucosyl-(1,4)-D-glucose (relation type not given).
* MUO_05360 [crr] is linked to N-Acetylmuramic acid 6-phosphate (relation type not given).
* The complex of MUO_06500 [treB] + MUO_05360 [crr] is linked to alpha,alpha'-Trehalose 6-phosphate (relation type not given).
* The complex of MUO_02790 [gatB]/MUO_10755 [gatB]/MUO_13345 [gatB] + MUO_02795 [gatC]/MUO_10750 [gatC]/MUO_13340 [gatC] + MUO_02770 [gatA]/MUO_10760 [gatA]/MUO_13350 [gatA] is linked to Galactitol 1-phosphate (relation type not given).
* The complex of MUO_02965 [srlE] + MUO_02960 [srlB] + MUO_02970 [srlA] is linked to Sorbitol 6-phosphate (relation type not given).
* MUO_14045 [cmtB]/MUO_14055 [mtlA] is linked to D-Mannitol 1-phosphate (relation type not given).
* The complex of ulaA + MUO_13235 [ulaC] + MUO_13230 [ulaB] is linked to L-Ascorbate 6-phosphate (relation type not given).
* The complex of MUO_00220 [celB] group + MUO_01690 [celA] group + MUO_01700 [celC] group is linked to N,N'-Diacetylchitobiose 6'-phosphate/6-Phospho-beta-D-glucosyl-(1,4)-D-glucose (relation type not given).
* MUO_05285 [ptsH] activates MUO_01980 [fruA] group (MUO_01980 [fruA], MUO_02215 [fruA], MUO_02335 [fruA], MUO_10960 [fruA], MUO_11650 [fruA], MUO_13725 [fruA], MUO_02210 [fruAb], MUO_02330 [fruAb], MUO_10965 [fruAb], MUO_01975 [fruB], MUO_02205 [fruB], MUO_02325 [fruB], MUO_10970 [fruB]) by phosphorylation.
* D-Glucose is linked to MUO_05360 [crr] (relation type not given).
* D-Mannose is linked to the complex of MUO_00140 [manZ]/MUO_00665 [manZ]/MUO_04160 [manZ] + MUO_00135 [manY]/MUO_00660 [manY]/MUO_04165 [manY] + MUO_00125 [manXa] group (relation type not given).
* MUO_10745 [fruK]/MUO_11655 [fruK] is linked to beta-D-Fructose 1,6-bisphosphate (relation type not given).
* Maltose/D-Glucose is linked to MUO_05360 [crr] (relation type not given).
* Fructoselysine/Glucoselysine is linked to the complex of MUO_10220 [gfrD] + MUO_10225 [gfrC] + MUO_10230 [gfrB] (relation type not given).
* Sucrose is linked to MUO_08525 [scrA] (relation type not given).
* Arbutin/Salicin is linked to MUO_00155 [bglF]/MUO_05450 [bglF]/MUO_13925 [bglF] (relation type not given).
* Arbutin/Salicin/Cellobiose is linked to MUO_05360 [crr] (relation type not given).
* alpha,alpha-Trehalose is linked to the complex of MUO_06500 [treB] + MUO_05360 [crr] (relation type not given).
* N-Acetylmuramate is linked to MUO_05360 [crr] (relation type not given).
* D-Sorbitol is linked to the complex of MUO_02965 [srlE] + MUO_02960 [srlB] + MUO_02970 [srlA] (relation type not given).
* Galactitol is linked to the complex of MUO_02790 [gatB]/MUO_10755 [gatB]/MUO_13345 [gatB] + MUO_02795 [gatC]/MUO_10750 [gatC]/MUO_13340 [gatC] + MUO_02770 [gatA]/MUO_10760 [gatA]/MUO_13350 [gatA] (relation type not given).
* Mannitol is linked to MUO_14045 [cmtB]/MUO_14055 [mtlA] (relation type not given).
* Ascorbate is linked to the complex of ulaA + MUO_13235 [ulaC] + MUO_13230 [ulaB] (relation type not given).
* Cellobiose/Chitobiose is linked to the complex of MUO_00220 [celB] group + MUO_01690 [celA] group + MUO_01700 [celC] group (relation type not given).

## Genes
* MUO_05290: phosphoenolpyruvate-protein phosphotransferase [K08483; EC 2.7.3.9]
* MUO_05285: phosphocarrier protein HPr [K02784]
* MUO_05360: phosphotransferase system glucose-specific enzyme IIA [K02777; EC 2.7.1.-]
* MUO_08525: sucrose-specific PTS system IIBC component [K02810; EC 2.7.1.211]
* MUO_00155: hypothetical protein [K02757; EC 2.7.1.-]
* MUO_05450: phosphotransferase system (PTS) beta-glucoside-specific enzyme IIABC [K02757; EC 2.7.1.-]
* MUO_13925: PTS beta-glucoside-specific enzyme II ABC [K02757; EC 2.7.1.-]
* MUO_06500: PTS system trehalose specific enzyme IIBC [K02819; EC 2.7.1.201]
* MUO_14045: phosphotransferase system mannitol-specific enzyme IIA [K02798; EC 2.7.1.197]
* MUO_14055: phosphotransferase system mannitol-specific enzyme IIBC [K02800; EC 2.7.1.197]
* MUO_01700: hypothetical protein [K02759; EC 2.7.1.196, 2.7.1.205]
* MUO_04635: PTS system enzyme IIA component [K02759; EC 2.7.1.196, 2.7.1.205]
* MUO_04860: phosphotransferase system enzyme IIA [K02759; EC 2.7.1.196, 2.7.1.205]
* MUO_08835: phosphotransferase system (PTS) lichenan-specific enzyme IIA component [K02759; EC 2.7.1.196, 2.7.1.205]
* MUO_11585: phosphotransferase system (PTS) beta-glucoside-specific enzyme IIA [K02759; EC 2.7.1.196, 2.7.1.205]
* MUO_13440: putative cellobiose phosphotransferase enzyme IIA component [K02759; EC 2.7.1.196, 2.7.1.205]
* MUO_13890: PTS cellobiose-specific enzyme IIA [K02759; EC 2.7.1.196, 2.7.1.205]
* MUO_13975: cellobiose PTS enzyme IIA [K02759; EC 2.7.1.196, 2.7.1.205]
* MUO_01690: hypothetical protein [K02760; EC 2.7.1.196, 2.7.1.205]
* MUO_02045: hypothetical protein [K02760; EC 2.7.1.196, 2.7.1.205]
* MUO_04640: hypothetical protein [K02760; EC 2.7.1.196, 2.7.1.205]
* MUO_04850: PTS system, IIB component [K02760; EC 2.7.1.196, 2.7.1.205]
* MUO_05715: PTS system, cellobiose-specific IIB component (cel A) [K02760; EC 2.7.1.196, 2.7.1.205]
* MUO_08840: phosphotransferase system (PTS) lichenan-specific enzyme IIB component [K02760; EC 2.7.1.196, 2.7.1.205]
* MUO_11850: hypothetical protein [K02760; EC 2.7.1.196, 2.7.1.205]
* MUO_13430: cellobiose phosphotransferase enzyme IIB component [K02760; EC 2.7.1.196, 2.7.1.205]
* MUO_13875: PTS cellobiose-specific enzyme IIB [K02760; EC 2.7.1.196, 2.7.1.205]
* MUO_13985: PTS, cellobiose-specific IIB component [K02760; EC 2.7.1.196, 2.7.1.205]
* MUO_00220: PTS system, cellobiose-specific IIC component [K02761]
* MUO_01685: PTS system, IIC component [K02761]
* MUO_02040: PTS betaglucoside-specific enzyme IIC component [K02761]
* MUO_04645: hypothetical protein [K02761]
* MUO_04780: PTS system, cellobiose-specific IIC component [K02761]
* MUO_04855: PTS system, IIC component [K02761]
* MUO_13435: cellobiose phosphotransferase enzyme IIC component [K02761]
* MUO_13560: PTS system, cellobiose-specific IIC component [K02761]
* MUO_13880: putative phosphotransferase system IIC component [K02761]
* MUO_13990: cellobiose phosphotransferase system enzyme IIC [K02761]
* MUO_00125: PTS system, fructose-specific IIA component [K02793; EC 2.7.1.191]
* MUO_04175: hypothetical protein [K02793; EC 2.7.1.191]
* MUO_10205: PTS mannose-specific enzyme IIA component [K02793; EC 2.7.1.191]
* MUO_00655: hypothetical protein [K02794; EC 2.7.1.191]
* MUO_00135: PTS system, fructose-specific IIC component [K02795]
* MUO_00660: PTS system mannose-specific transporter subunit IIC [K02795]
* MUO_04165: PTS system mannose-specific transporter subunit IIC [K02795]
* MUO_00140: hypothetical protein [K02796]
* MUO_00665: hypothetical protein [K02796]
* MUO_04160: PTS system mannose-specific transporter subunit IID [K02796]
* MUO_10230: PTS mannose-specific enzyme IIB component [K19507; EC 2.7.1.-]
* MUO_10225: PTS mannose-specific enzyme IIC component [K19508]
* MUO_10220: hypothetical protein [K19509]
* MUO_02960: PTS system, glucitol/sorbitol-specific enzyme IIA component [K02781; EC 2.7.1.198]
* MUO_02965: PTS system, glucitol/sorbitol-specific enzyme IIBC component [K02782; EC 2.7.1.198]
* MUO_02970: PTS system, glucitol/sorbitol-specific enzyme II CII component [K02783]
* MUO_02770: PTS fructose-specific enzyme IIA component [K02773; EC 2.7.1.200]
* MUO_10760: PTS system galactitol-specific enzyme IIA component [K02773; EC 2.7.1.200]
* MUO_13350: PTS system galactitol-specific enzyme IIA component [K02773; EC 2.7.1.200]
* MUO_02790: PTS system galactitol-specific transporter subunit IIB [K02774; EC 2.7.1.200]
* MUO_10755: PTS system galactitol-specific enzyme IIB component [K02774; EC 2.7.1.200]
* MUO_13345: PTS system, galactitol-specific IIb component [K02774; EC 2.7.1.200]
* MUO_02795: PTS system, Galactitol-specific IIC component [K02775]
* MUO_10750: hypothetical protein [K02775]
* MUO_13340: PTS system galactitol-specific enzyme IIC component [K02775]
* MUO_13235: mannitol-specific PTS enzyme IIA component [K02821; EC 2.7.1.194]
* MUO_13230: PTS system, lactose/cellobiose specific IIB subunit [K02822; EC 2.7.1.194]
* ulaA (MUO_13225): PTS system ascorbate-specific transporter subunit IIC [K03475]
* MUO_01980: PTS system, fructose-specific enzyme IIBC component [K02770; EC 2.7.1.202]
* MUO_02215: PTS system, IIC component [K02770; EC 2.7.1.202]
* MUO_02335: PTS system, IIc component [K02770; EC 2.7.1.202]
* MUO_10960: PTS system, fructose-specific IIC component [K02770; EC 2.7.1.202]
* MUO_11650: phosphotransferase system (PTS) fructose-specific enzyme IIABC component [K02770; EC 2.7.1.202]
* MUO_13725: PTS system, fructose-specific IIABC component [K02770; EC 2.7.1.202]
* MUO_02210: fructose-specific phosphotransferase enzyme IIB [K02769; EC 2.7.1.202]
* MUO_02330: hypothetical protein [K02769; EC 2.7.1.202]
* MUO_10965: PTS system, fructose-specific enzyme IIB component [K02769; EC 2.7.1.202]
* MUO_01975: PTS system, enzyme IIA component [K02768; EC 2.7.1.202]
* MUO_02205: phosphotransferase system enzyme IIA [K02768; EC 2.7.1.202]
* MUO_02325: PTS fructose-specific enzyme IIA component [K02768; EC 2.7.1.202]
* MUO_10970: PTS system, fructose-specific enzyme IIA component [K02768; EC 2.7.1.202]
* MUO_10745: 1-phosphofructokinase [K00882; EC 2.7.1.56]
* MUO_11655: fructose-1-phosphate kinase [K00882; EC 2.7.1.56]

The pathway described above: Phosphotransferase system (PTS) - Listeria monocytogenes 07PF0776 (serotype 4b)
KEGG pathway lmp02060
Class: Environmental Information Processing > Membrane transport
